Fatty Acid Degradation in Streptomyces noursei
Subsystem of KBase model GCF_000695235.1, a genome-scale metabolic model of Streptomyces noursei. It holds 7 reactions and 31 genes.
The model file names no subsystems; reactions are grouped by the subsystem or pathway that their identifiers have in BiGG, VMH, KEGG or MetaCyc, so a group may be only a fragment of its pathway.

1. (S)-3-Hydroxybutanoyl-CoA:NAD+ oxidoreductase, EC 1.1.1.211, 1.1.1.35
   NAD + (S)-3-Hydroxybutyryl-CoA <=> NADH + H+ + Acetoacetyl-CoA  (cytosol)
   Genes: DC74_RS33025 and DC74_RS31785 and DC74_RS27085 and DC74_RS29765 and DC74_RS05030 and DC74_RS09990

2. Acetyl-CoA:acetyl-CoA C-acetyltransferase, EC 2.3.1.9
   2 Acetyl-CoA <=> CoA + Acetoacetyl-CoA  (cytosol)
   Genes: (DC74_RS29805 and DC74_RS17285 and DC74_RS36350 and DC74_RS33020 and DC74_RS27155 and DC74_RS29770) or (DC74_RS29805 and DC74_RS17285 and DC74_RS13695 and DC74_RS36350 and DC74_RS33020 and DC74_RS27155 and DC74_RS18315)

3. acyl-CoA dehydrogenase (octanoyl-CoA)
   NADH + H+ + (2E)-Octenoyl-CoA => NAD + Octanoyl-CoA  (cytosol)
   Genes: DC74_RS33760 and DC74_RS36315 and DC74_RS05360

4. acyl-CoA dehydrogenase (tetradecanoyl-CoA)
   NADH + H+ + (2E)-Tetradecenoyl-CoA => NAD + Myristoyl-CoA  (cytosol)
   Genes: DC74_RS33760 and DC74_RS36315 and DC74_RS05360

5. (S)-3-Hydroxybutanoyl-CoA 3-epimerase, EC 5.1.2.3
   (S)-3-Hydroxybutyryl-CoA <=> (R)-3-Hydroxybutanoyl-CoA  (cytosol)
   Genes: DC74_RS29765 and DC74_RS33025

6. (S)-3-Hydroxybutanoyl-CoA hydro-lyase, EC 4.2.1.-, 4.2.1.17, 4.2.1.55
   (S)-3-Hydroxybutyryl-CoA <=> H2O + Crotonyl-CoA  (cytosol)
   Genes: DC74_RS27370 and DC74_RS33145 and DC74_RS36330 and DC74_RS37565 and DC74_RS35130 and DC74_RS29765 and DC74_RS08395 and DC74_RS33515 and DC74_RS25965 and DC74_RS18340 and DC74_RS29355 and DC74_RS37090 and DC74_RS11465 and DC74_RS05365

7. Butanoyl-CoA:oxygen 2-oxidoreductase, EC 1.3.3.6, 1.3.8.1, 1.3.99.-
   Crotonyl-CoA + FADH2 => FAD + H+ + Butyryl-CoA  (cytosol)
   Genes: DC74_RS15920